Nitrotoluene degradation - Mycobacterium tuberculosis RGTB423
KEGG pathway mti00633
Organism: Mycobacterium tuberculosis RGTB423 (Prokaryotes > Bacteria > Actinomycetota > Mycobacterium)
Genes are placed on KEGG's reference pathway by orthology. The organism may not use every step.
Only part of this genome's gene assignments is listed here.
Class: Metabolism > Xenobiotics biodegradation and metabolism

Reactions
- 2,4-Diamino-6-nitrotoluene => 4-Acetamido-2-amino-6-nitrotoluene. 2,4-Diamino-6-nitrotoluene + Acetyl-CoA <=> 4-Acetamido-2-amino-6-nitrotoluene + CoA (R08036, EC 2.3.1.5). Catalysed by arylamine N-acetyltransferase: MRGA423_22535.
